A KEGG organism pathway
Organism: Streptococcus anginosus C1051 (Prokaryotes > Bacteria > Bacilli > Streptococcus)
Genes are placed on KEGG's reference pathway by orthology. The organism may not use every step.

## Reaction sequence 1
Step 1: beta-D-Glucose 6-phosphate <=> D-Glucono-1,5-lactone 6-phosphate. beta-D-Glucose 6-phosphate + NADP+ <=> D-Glucono-1,5-lactone 6-phosphate + NADPH + H+ (R02736, EC 1.1.1.363, 1.1.1.49). Catalysed by glucose-6-phosphate 1-dehydrogenase: zwf (SAIN_0687). Alternatively: beta-D-Glucose 6-phosphate + NAD+ <=> D-Glucono-1,5-lactone 6-phosphate + NADH + H+ (R10907, EC 1.1.1.363). Catalysed by glucose-6-phosphate 1-dehydrogenase: zwf.
Step 2: D-Glucono-1,5-lactone 6-phosphate <=> 6-Phospho-D-gluconate. D-Glucono-1,5-lactone 6-phosphate + H2O <=> 6-Phospho-D-gluconate (R02035, EC 3.1.1.31). Catalysed by 6-phosphogluconolactonase: SAIN_0609.
Step 3: 6-Phospho-D-gluconate <=> D-Ribulose 5-phosphate. 6-Phospho-D-gluconate + NADP+ <=> D-Ribulose 5-phosphate + CO2 + NADPH + H+ (R01528, EC 1.1.1.44). Catalysed by 6-phosphogluconate dehydrogenase: gnd (SAIN_1371). Alternatively: 6-Phospho-D-gluconate + NAD+ <=> D-Ribulose 5-phosphate + CO2 + NADH + H+ (R10221, EC 1.1.1.343). Catalysed by 6-phosphogluconate dehydrogenase: gnd.
Step 4: D-Ribulose 5-phosphate <=> D-Xylulose 5-phosphate (R01529, EC 5.1.3.1). Catalysed by ribulose-phosphate 3-epimerase: rpe (SAIN_1637).
Step 5: From the product of step 3: D-Ribulose 5-phosphate <=> D-Ribose 5-phosphate. D-Ribose 5-phosphate <=> D-Ribulose 5-phosphate (R01056, EC 5.3.1.6). Catalysed by ribose 5-phosphate isomerase A: rpiA (SAIN_1204).
Step 6: D-Ribose 5-phosphate + D-Xylulose 5-phosphate <=> Sedoheptulose 7-phosphate + D-Glyceraldehyde 3-phosphate. Sedoheptulose 7-phosphate + D-Glyceraldehyde 3-phosphate <=> D-Ribose 5-phosphate + D-Xylulose 5-phosphate (R01641, EC 2.2.1.1). Catalysed by transketolase: tkt (SAIN_0204).
Step 7: Sedoheptulose 7-phosphate + D-Glyceraldehyde 3-phosphate <=> D-Erythrose 4-phosphate + D-Fructose 6-phosphate (R08575, EC 2.2.1.2). Catalysed by transaldolase: fsa (SAIN_1221).
Step 8: D-Erythrose 4-phosphate + D-Xylulose 5-phosphate <=> D-Fructose 6-phosphate + D-Glyceraldehyde 3-phosphate. D-Fructose 6-phosphate + D-Glyceraldehyde 3-phosphate <=> D-Erythrose 4-phosphate + D-Xylulose 5-phosphate (R01067, EC 2.2.1.1). Catalysed by transketolase: tkt.
Step 9: D-Fructose 6-phosphate <=> alpha-D-Glucose 6-phosphate. alpha-D-Glucose 6-phosphate <=> D-Fructose 6-phosphate (R13199, EC 5.3.1.9). Catalysed by glucose-6-phosphate isomerase: pgi (SAIN_1652).
Step 10: alpha-D-Glucose 6-phosphate <=> beta-D-Glucose 6-phosphate (R02739, EC 5.3.1.9). Catalysed by glucose-6-phosphate isomerase: pgi.

## Reaction sequence 2
Step 1: Acetyl-CoA <=> Acetyl phosphate. Acetyl-CoA + Orthophosphate <=> CoA + Acetyl phosphate (R00230, EC 2.3.1.8). Catalysed by phosphate acetyltransferase: pta (SAIN_1103).
Step 2: Acetyl phosphate <=> Acetate. ATP + Acetate <=> ADP + Acetyl phosphate (R00315, EC 2.7.2.1). Catalysed by acetate kinase: ackA (SAIN_0200).

## Reaction sequence 3 (genes listed for only part of it)
Step 1: CO2 + D-Ribulose 1,5-bisphosphate <=> 3-Phospho-D-glycerate. Reaction R00024. No gene is listed for this step.
Step 2: 3-Phospho-D-glycerate <=> 3-Phospho-D-glyceroyl phosphate. ATP + 3-Phospho-D-glycerate <=> ADP + 3-Phospho-D-glyceroyl phosphate (R01512, EC 2.7.2.3). Catalysed by phosphoglycerate kinase: pgk (SAIN_0188).
Step 3: 3-Phospho-D-glyceroyl phosphate <=> D-Glyceraldehyde 3-phosphate. D-Glyceraldehyde 3-phosphate + Orthophosphate + NAD+ <=> 3-Phospho-D-glyceroyl phosphate + NADH + H+ (R01061, EC 1.2.1.12). Catalysed by glyceraldehyde 3-phosphate dehydrogenase (phosphorylating): gap (SAIN_1627).
Step 4: D-Glyceraldehyde 3-phosphate <=> Glycerone phosphate (R01015, EC 5.3.1.1). Catalysed by triosephosphate isomerase (TIM): tpiA (SAIN_1207), SAIN_1828.
Step 5: D-Glyceraldehyde 3-phosphate + Glycerone phosphate <=> D-Fructose 1,6-bisphosphate. D-Fructose 1,6-bisphosphate <=> Glycerone phosphate + D-Glyceraldehyde 3-phosphate (R01068, EC 4.1.2.13). Catalysed by fructose-bisphosphate aldolase, class II: fba (SAIN_0315).
Step 6: D-Fructose 1,6-bisphosphate <=> D-Fructose 6-phosphate. D-Fructose 1,6-bisphosphate + H2O <=> D-Fructose 6-phosphate + Orthophosphate (R00762, EC 3.1.3.11). Catalysed by fructose-1,6-bisphosphatase III: SAIN_0742.
Step 7: D-Fructose 6-phosphate + D-Glyceraldehyde 3-phosphate <=> D-Erythrose 4-phosphate + D-Xylulose 5-phosphate. Reaction R01067 (tkt), as in step 8 of reaction sequence 1.
Step 8: D-Erythrose 4-phosphate + Glycerone phosphate <=> Sedoheptulose 1,7-bisphosphate. Sedoheptulose 1,7-bisphosphate <=> Glycerone phosphate + D-Erythrose 4-phosphate (R01829, EC 4.1.2.13). Catalysed by fructose-bisphosphate aldolase, class II: fba.
Step 9: From the product of step 7: D-Erythrose 4-phosphate + D-Fructose 6-phosphate <=> Sedoheptulose 7-phosphate + D-Glyceraldehyde 3-phosphate. Reaction R08575 (fsa), as in step 7 of reaction sequence 1.
Step 10: From the product of step 8: Sedoheptulose 1,7-bisphosphate <=> Sedoheptulose 7-phosphate. Reaction R01845. No gene is listed for this step.
Step 11: Sedoheptulose 7-phosphate + D-Glyceraldehyde 3-phosphate <=> D-Ribose 5-phosphate + D-Xylulose 5-phosphate. Reaction R01641 (tkt), as in step 6 of reaction sequence 1.
Step 12: D-Ribose 5-phosphate <=> D-Ribulose 5-phosphate. Reaction R01056 (rpiA), as in step 5 of reaction sequence 1.
Step 13: From the product of step 11: D-Xylulose 5-phosphate <=> D-Ribulose 5-phosphate. Reaction R01529 (rpe), as in step 4 of reaction sequence 1.
Step 14: D-Ribulose 5-phosphate <=> D-Ribulose 1,5-bisphosphate. Reaction R01523. No gene is listed for this step.

## Reaction sequence 4 (genes listed for only part of it)
Step 1: Phosphoenolpyruvate <=> Oxaloacetate. Orthophosphate + Oxaloacetate <=> H2O + Phosphoenolpyruvate + CO2 (R00345, EC 4.1.1.31). Catalysed by phosphoenolpyruvate carboxylase: ppc (SAIN_1211).
Step 2: Oxaloacetate <=> L-Aspartate. Reaction R00355. No gene is listed for this step.
Step 3: L-Aspartate <=> Oxaloacetate. Reaction R00355. No gene is listed for this step.
Step 4: Oxaloacetate <=> Phosphoenolpyruvate. ATP + Oxaloacetate <=> ADP + Phosphoenolpyruvate + CO2 (R00341, EC 4.1.1.49). Catalysed by phosphoenolpyruvate carboxykinase (ATP): pckA (SAIN_0452).

## Further reactions
  Acetyl-CoA <=> Malonyl-CoA. ATP + Acetyl-CoA + HCO3- <=> ADP + Orthophosphate + Malonyl-CoA (R00742, EC 6.4.1.2). Catalysed by acetyl-CoA carboxylase, biotin carboxylase subunit: accC (SAIN_0267); acetyl-CoA carboxylase carboxyl transferase subunit alpha: accA (SAIN_0269); acetyl-CoA carboxylase carboxyl transferase subunit beta: accD (SAIN_0268); acetyl-CoA carboxylase biotin carboxyl carrier protein: accB (SAIN_0265).
  Acetoacetyl-CoA <=> Acetyl-CoA. 2 Acetyl-CoA <=> CoA + Acetoacetyl-CoA (R00238, EC 2.3.1.9). Catalysed by acetyl-CoA C-acetyltransferase: SAIN_0969.
  2-Hydroxymuconate <=> gamma-Oxalocrotonate (R03966, EC 5.3.2.6). Catalysed by 4-oxalocrotonate tautomerase: xylH (SAIN_0932).
  Acetaldehyde <=> Acetyl-CoA. Acetaldehyde + CoA + NAD+ <=> Acetyl-CoA + NADH + H+ (R00228, EC 1.2.1.10). Catalysed by acetaldehyde dehydrogenase / alcohol dehydrogenase: adhE (SAIN_0081).
  2-Hydroxy-5-methyl-cis,cis-muconate <=> 2-Oxo-5-methyl-cis-muconate (R05389, EC 5.3.2.6). Catalysed by 4-oxalocrotonate tautomerase: xylH.
  Pyruvate <=> Phosphoenolpyruvate. ATP + Pyruvate + Orthophosphate <=> AMP + Phosphoenolpyruvate + Diphosphate (R00206, EC 2.7.9.1). Catalysed by pyruvate, orthophosphate dikinase: ppdK (SAIN_0739).
  2-Oxoglutarate <=> Isocitrate. Isocitrate + NADP+ <=> 2-Oxoglutarate + CO2 + NADPH + H+ (R00267, EC 1.1.1.42). Catalysed by isocitrate dehydrogenase: icd (SAIN_0530).
  Isocitrate <=> cis-Aconitate. Isocitrate <=> cis-Aconitate + H2O (R01900, EC 4.2.1.3). Catalysed by aconitate hydratase: acnA (SAIN_0528).
  cis-Aconitate <=> Citrate. Citrate <=> cis-Aconitate + H2O (R01325, EC 4.2.1.3). Catalysed by aconitate hydratase: acnA.
  Oxaloacetate + Acetyl-CoA <=> Citrate. Citrate + CoA <=> Acetyl-CoA + H2O + Oxaloacetate (R00351, EC 2.3.3.1, 2.3.3.5). Catalysed by citrate synthase: citZ (SAIN_0529).
  Isocitrate <=> Oxalosuccinate. Isocitrate + NADP+ <=> Oxalosuccinate + NADPH + H+ (R01899, EC 1.1.1.42). Catalysed by isocitrate dehydrogenase: icd.
  Oxalosuccinate <=> 2-Oxoglutarate. Oxalosuccinate <=> 2-Oxoglutarate + CO2 (R00268, EC 1.1.1.42). Catalysed by isocitrate dehydrogenase: icd.
  2-Oxoglutarate <=> L-Glutamate. L-Glutamate + NADP+ + H2O <=> 2-Oxoglutarate + Ammonia + NADPH + H+ (R00248, EC 1.4.1.4). Catalysed by glutamate dehydrogenase (NADP+): gdhA (SAIN_1604).
  Glutaryl-CoA <=> Crotonoyl-CoA. Glutaryl-CoA + Electron-transferring flavoprotein <=> Crotonoyl-CoA + Reduced electron-transferring flavoprotein + CO2 (R02488, EC 1.3.8.6). Catalysed by glutaryl-CoA dehydrogenase: SAIN_0971.
  Glycine <=> L-Serine. 5,10-Methylenetetrahydrofolate + Glycine + H2O <=> Tetrahydrofolate + L-Serine (R00945, EC 2.1.2.1). Catalysed by glycine hydroxymethyltransferase: glyA (SAIN_0937).
  D-Glycerate <=> 2-Phospho-D-glycerate. D-Glycerate + ATP <=> 2-Phospho-D-glycerate + ADP (R08572, EC 2.7.1.165). Catalysed by glycerate 2-kinase: SAIN_0715.
  2-Phospho-D-glycerate <=> Phosphoenolpyruvate. 2-Phospho-D-glycerate <=> Phosphoenolpyruvate + H2O (R00658, EC 4.2.1.11). Catalysed by enolase 1/2/3: eno (SAIN_0997).
  (3S)-3-Hydroxyadipyl-CoA <=> 3-Oxoadipyl-CoA. (3S)-3-Hydroxyadipyl-CoA + NAD+ <=> 3-Oxoadipyl-CoA + NADH + H+ (R06941, EC 1.1.1.157). Catalysed by 3-hydroxybutyryl-CoA dehydrogenase: hbd (SAIN_0970).
  Formate + Tetrahydrofolate <=> 10-Formyltetrahydrofolate. Tetrahydrofolate + Formate + ATP <=> ADP + Orthophosphate + 10-Formyltetrahydrofolate (R00943, EC 6.3.4.3). Catalysed by formate--tetrahydrofolate ligase: fhs (SAIN_1086).
  10-Formyltetrahydrofolate <=> 5,10-Methenyltetrahydrofolate. 5,10-Methenyltetrahydrofolate + H2O <=> 10-Formyltetrahydrofolate + H+ (R01655, EC 3.5.4.9). Catalysed by methylenetetrahydrofolate dehydrogenase (NADP+) / methenyltetrahydrofolate cyclohydrolase: folD (SAIN_1309).
  5,10-Methenyltetrahydrofolate <=> 5,10-Methylenetetrahydrofolate. 5,10-Methylenetetrahydrofolate + NADP+ <=> 5,10-Methenyltetrahydrofolate + NADPH (R01220, EC 1.5.1.5). Catalysed by methylenetetrahydrofolate dehydrogenase (NADP+) / methenyltetrahydrofolate cyclohydrolase: folD.
  5,10-Methylenetetrahydrofolate <=> 5-Methyltetrahydrofolate. 5-Methyltetrahydrofolate + NAD+ <=> 5,10-Methylenetetrahydrofolate + NADH + H+ (R07168, EC 1.5.1.54). Catalysed by methylenetetrahydrofolate reductase (NADH): metF (SAIN_1560).
  L-Aspartate <=> 4-Phospho-L-aspartate. ATP + L-Aspartate <=> ADP + 4-Phospho-L-aspartate (R00480, EC 2.7.2.4). Catalysed by aspartate kinase: lysC (SAIN_0256).
  4-Phospho-L-aspartate <=> L-Aspartate 4-semialdehyde. L-Aspartate 4-semialdehyde + Orthophosphate + NADP+ <=> 4-Phospho-L-aspartate + NADPH + H+ (R02291, EC 1.2.1.11). Catalysed by aspartate-semialdehyde dehydrogenase: asd (SAIN_1082).
  D-Fructose 6-phosphate <=> D-Fructose 1,6-bisphosphate. ATP + D-Fructose 6-phosphate <=> ADP + D-Fructose 1,6-bisphosphate (R00756, EC 2.7.1.11). Catalysed by 6-phosphofructokinase 1: pfkA (SAIN_1140).
  (Z)-But-2-ene-1,2,3-tricarboxylate <=> (2S,3R)-3-Hydroxybutane-1,2,3-tricarboxylate. (2S,3R)-3-Hydroxybutane-1,2,3-tricarboxylate <=> (Z)-But-2-ene-1,2,3-tricarboxylate + H2O (R04425, EC 4.2.1.99). Catalysed by aconitate hydratase A / 2-methylisocitrate dehydratase: acnA.
  Pyruvate <=> Phosphoenolpyruvate. ATP + Pyruvate <=> ADP + Phosphoenolpyruvate (R00200, EC 2.7.1.40). Catalysed by pyruvate kinase: pyk (SAIN_1139).
  Pyruvate <=> Acetyl-CoA. Pyruvate + CoA + NAD+ <=> Acetyl-CoA + CO2 + NADH + H+ (R00209, EC 1.2.1.104). Catalysed by pyruvate dehydrogenase E1 component subunit alpha: acoA (SAIN_0951); pyruvate dehydrogenase E1 component subunit beta: acoB (SAIN_0950); dihydrolipoyl dehydrogenase: acoL (SAIN_0948); pyruvate dehydrogenase E2 component (dihydrolipoyllysine-residue acetyltransferase): acoC (SAIN_0949).
  Pyruvate <=> Acetyl-CoA. Acetyl-CoA + Formate <=> CoA + Pyruvate (R00212, EC 2.3.1.54). Catalysed by formate C-acetyltransferase: pfl (SAIN_0172).
  (S)-3-Hydroxybutanoyl-CoA <=> Acetoacetyl-CoA. (S)-3-Hydroxybutanoyl-CoA + NADP+ <=> Acetoacetyl-CoA + NADPH + H+ (R01976, EC 1.1.1.157). Catalysed by 3-hydroxybutyryl-CoA dehydrogenase: hbd.
  2-Oxoglutarate <=> Succinyl-CoA. 2-Oxoglutarate + CoA + NAD+ <=> Succinyl-CoA + CO2 + NADH + H+ (R08549, EC 1.2.1.105). Catalysed by dihydrolipoyl dehydrogenase: acoL.
  D-Ribose 5-phosphate <=> 5-Phospho-alpha-D-ribose 1-diphosphate. ATP + D-Ribose 5-phosphate <=> AMP + 5-Phospho-alpha-D-ribose 1-diphosphate (R01049, EC 2.7.6.1). Catalysed by ribose-phosphate pyrophosphokinase: prs1 (SAIN_0040).
  L-Serine <=> O-Acetyl-L-serine. L-Serine + Acetyl-CoA <=> O-Acetyl-L-serine + CoA (R00586, EC 2.3.1.30). Catalysed by serine O-acetyltransferase: cysE (SAIN_1518).
  Hydrogen sulfide + O-Acetyl-L-serine <=> Acetate + L-Cysteine. O-Acetyl-L-serine + Hydrogen sulfide <=> L-Cysteine + Acetate (R00897, EC 2.5.1.47). Catalysed by cysteine synthase: cysK (SAIN_0421).
  L-Serine <=> 5,10-Methylenetetrahydromethanopterin. L-Serine + 5,6,7,8-Tetrahydromethanopterin <=> 5,10-Methylenetetrahydromethanopterin + Glycine + H2O (R09099, EC 2.1.2.1). Catalysed by glycine hydroxymethyltransferase: glyA.
  2-Phospho-D-glycerate <=> 3-Phospho-D-glycerate (R01518, EC 5.4.2.11). Catalysed by 2,3-bisphosphoglycerate-dependent phosphoglycerate mutase: gpmA (SAIN_1292), gpm (SAIN_1711); 2,3-bisphosphoglycerate-dependent phosphoglycerate mutase: SAIN_1149.
  alpha-D-Glucose 6-phosphate <=> beta-D-Fructose 6-phosphate (R02740, EC 5.3.1.9). Catalysed by glucose-6-phosphate isomerase: pgi.
  L-Aspartate 4-semialdehyde <=> (2S,4S)-4-Hydroxy-2,3,4,5-tetrahydrodipicolinate. L-Aspartate 4-semialdehyde + Pyruvate <=> (2S,4S)-4-Hydroxy-2,3,4,5-tetrahydrodipicolinate + H2O (R10147, EC 4.3.3.7). Catalysed by 4-hydroxy-tetrahydrodipicolinate synthase: dapA (SAIN_1081).
  Ammonia <=> L-Glutamine. ATP + L-Glutamate + Ammonia <=> ADP + Orthophosphate + L-Glutamine (R00253, EC 6.3.1.2). Catalysed by glutamine synthetase: glnA (SAIN_0191).
  3'-Phosphoadenylyl sulfate <=> Adenylyl sulfate. 3'-Phosphoadenylyl sulfate + H2O <=> Adenylyl sulfate + Orthophosphate (R00508, EC 3.1.3.7). Catalysed by bifunctional oligoribonuclease and PAP phosphatase NrnA: SAIN_1238.
  O-Succinyl-L-homoserine + Hydrogen sulfide <=> L-Homocysteine + Succinate (R01288, EC 2.5.1.48). Catalysed by cystathionine gamma-synthase: metB (SAIN_0465).
  Carbamoyl phosphate <=> Ammonia + CO2. ATP + Ammonia + HCO3- <=> ADP + Carbamoyl phosphate + H2O (R00150, EC 2.7.2.2). Catalysed by carbamate kinase: arcC (SAIN_0556).
  D-Glucose 1-phosphate <=> UDP-glucose. UTP + D-Glucose 1-phosphate <=> Diphosphate + UDP-glucose (R00289, EC 2.7.7.9). Catalysed by UTP--glucose-1-phosphate uridylyltransferase: galU (SAIN_1619).
  O-Phospho-L-serine <=> L-Serine. O-Phospho-L-serine + H2O <=> L-Serine + Orthophosphate (R00582, EC 3.1.3.3). Catalysed by phosphoserine phosphatase: serB (SAIN_0714).
  Ethanol <=> Acetaldehyde. Ethanol + NAD+ <=> Acetaldehyde + NADH + H+ (R00754, EC 1.1.1.1). Catalysed by acetaldehyde dehydrogenase / alcohol dehydrogenase: adhE.
  D-Fructose 1-phosphate <=> Glycerone phosphate. D-Fructose 1-phosphate <=> Glycerone phosphate + D-Glyceraldehyde (R02568, EC 4.1.2.13). Catalysed by fructose-bisphosphate aldolase, class II: fba.
  alpha-D-Glucose <=> beta-D-Glucose (R01602, EC 5.1.3.3). Catalysed by aldose 1-epimerase: galM (SAIN_0075).
  beta-D-Glucose <=> beta-D-Glucose 6-phosphate. ATP + beta-D-Glucose <=> ADP + beta-D-Glucose 6-phosphate (R01600, EC 2.7.1.2). Catalysed by glucokinase: glcK (SAIN_1042).
  alpha-D-Glucose <=> alpha-D-Glucose 6-phosphate. ATP + alpha-D-Glucose <=> ADP + alpha-D-Glucose 6-phosphate (R01786, EC 2.7.1.2). Catalysed by glucokinase: glcK.
  D-Glucose 1-phosphate <=> alpha-D-Glucose 6-phosphate (R00959, EC 5.4.2.2). Catalysed by phosphoglucomutase: pgm (SAIN_1090), SAIN_1179.
  Butanal <=> Butanoyl-CoA. Butanal + CoA + NAD+ <=> Butanoyl-CoA + NADH + H+ (R01172, EC 1.2.1.10). Catalysed by acetaldehyde dehydrogenase / alcohol dehydrogenase: adhE.
  Benzoyl phosphate <=> Benzoate. Benzoyl phosphate + H2O <=> Benzoate + Orthophosphate (R01421, EC 3.6.1.7). Catalysed by acylphosphatase: acyP (SAIN_1351).
  L-Homoserine <=> O-Phospho-L-homoserine. ATP + L-Homoserine <=> ADP + O-Phospho-L-homoserine (R01771, EC 2.7.1.39). Catalysed by homoserine kinase: thrB (SAIN_1048).
  O-Phospho-L-homoserine <=> L-Threonine. O-Phospho-L-homoserine + H2O <=> L-Threonine + Orthophosphate (R01466, EC 4.2.3.1). Catalysed by threonine synthase: thrC (SAIN_0105).
  L-Homoserine <=> L-Aspartate 4-semialdehyde. L-Homoserine + NAD+ <=> L-Aspartate 4-semialdehyde + NADH + H+ (R01773, EC 1.1.1.3). Catalysed by homoserine dehydrogenase: hom (SAIN_1049).
  L-Homoserine <=> L-Aspartate 4-semialdehyde. L-Homoserine + NADP+ <=> L-Aspartate 4-semialdehyde + NADPH + H+ (R01775, EC 1.1.1.3). Catalysed by homoserine dehydrogenase: hom.
  L-Homoserine <=> O-Succinyl-L-homoserine. Succinyl-CoA + L-Homoserine <=> CoA + O-Succinyl-L-homoserine (R01777, EC 2.3.1.46). Catalysed by homoserine O-succinyltransferase/O-acetyltransferase: metA (SAIN_0648).
  (S)-Lactate <=> Pyruvate. (S)-Lactate + NAD+ <=> Pyruvate + NADH + H+ (R00703, EC 1.1.1.27). Catalysed by L-lactate dehydrogenase: ldh (SAIN_0975), hdhL (SAIN_1190).
  N-Succinyl-LL-2,6-diaminoheptanedioate <=> LL-2,6-Diaminoheptanedioate. N-Succinyl-LL-2,6-diaminoheptanedioate + H2O <=> Succinate + LL-2,6-Diaminoheptanedioate (R02734, EC 3.5.1.18). Catalysed by succinyl-diaminopimelate desuccinylase: SAIN_1404.
  meso-2,6-Diaminoheptanedioate <=> L-Lysine. meso-2,6-Diaminoheptanedioate <=> L-Lysine + CO2 (R00451, EC 4.1.1.20). Catalysed by diaminopimelate decarboxylase: lysA (SAIN_1347).
  D-Fructose <=> D-Fructose 1-phosphate. Protein N(pi)-phospho-L-histidine + D-Fructose <=> Protein histidine + D-Fructose 1-phosphate (R03232, EC 2.7.1.202). Catalysed by fructose PTS system EIIBC or EIIC component: fruA (SAIN_1174).
  2-Carboxy-2,5-dihydro-5-oxofuran-2-acetate <=> 2-Oxo-2,3-dihydrofuran-5-acetate. 2-Carboxy-2,5-dihydro-5-oxofuran-2-acetate <=> 2-Oxo-2,3-dihydrofuran-5-acetate + CO2 (R03470, EC 4.1.1.44). Catalysed by 4-carboxymuconolactone decarboxylase: SAIN_0796.
  2,3,4,5-Tetrahydrodipicolinate <=> (2S,4S)-4-Hydroxy-2,3,4,5-tetrahydrodipicolinate. 2,3,4,5-Tetrahydrodipicolinate + NAD+ + H2O <=> (2S,4S)-4-Hydroxy-2,3,4,5-tetrahydrodipicolinate + NADH + H+ (R04198, EC 1.17.1.8). Catalysed by 4-hydroxy-tetrahydrodipicolinate reductase: dapB (SAIN_1171).
  2,3,4,5-Tetrahydrodipicolinate <=> (2S,4S)-4-Hydroxy-2,3,4,5-tetrahydrodipicolinate. 2,3,4,5-Tetrahydrodipicolinate + NADP+ + H2O <=> (2S,4S)-4-Hydroxy-2,3,4,5-tetrahydrodipicolinate + NADPH + H+ (R04199, EC 1.17.1.8). Catalysed by 4-hydroxy-tetrahydrodipicolinate reductase: dapB.
  2,3,4,5-Tetrahydrodipicolinate <=> N-Succinyl-2-L-amino-6-oxoheptanedioate. Succinyl-CoA + 2,3,4,5-Tetrahydrodipicolinate + H2O <=> CoA + N-Succinyl-2-L-amino-6-oxoheptanedioate (R04365, EC 2.3.1.117). Catalysed by 2,3,4,5-tetrahydropyridine-2,6-dicarboxylate N-succinyltransferase: dapD (SAIN_0180).
  trans-3-Chloro-2-propene-1-ol <=> trans-3-Chloroallyl aldehyde. trans-3-Chloro-2-propene-1-ol + NAD+ <=> trans-3-Chloroallyl aldehyde + NADH + H+ (R05233, EC 1.1.1.1). Catalysed by acetaldehyde dehydrogenase / alcohol dehydrogenase: adhE.
  cis-3-Chloro-2-propene-1-ol <=> cis-3-Chloroallyl aldehyde. cis-3-Chloro-2-propene-1-ol + NAD+ <=> cis-3-Chloroallyl aldehyde + NADH + H+ (R05234, EC 1.1.1.1). Catalysed by acetaldehyde dehydrogenase / alcohol dehydrogenase: adhE.
  1-Hydroxymethylnaphthalene <=> 1-Naphthaldehyde. 1-Hydroxymethylnaphthalene + NAD+ <=> 1-Naphthaldehyde + NADH + H+ (R06917, EC 1.1.1.1). Catalysed by acetaldehyde dehydrogenase / alcohol dehydrogenase: adhE.
  (2-Naphthyl)methanol <=> 2-Naphthaldehyde. (2-Naphthyl)methanol + NAD+ <=> 2-Naphthaldehyde + NADH + H+ (R06927, EC 1.1.1.1). Catalysed by acetaldehyde dehydrogenase / alcohol dehydrogenase: adhE.
  3-Hydroxy-5-oxohexanoate <=> 3-Hydroxy-5-oxohexanoyl-CoA. 3-Hydroxy-5-oxohexanoate + Acetyl-CoA <=> 3-Hydroxy-5-oxohexanoyl-CoA + Acetate (R07832, EC 2.8.3.8). Catalysed by acetate CoA/acetoacetate CoA-transferase alpha subunit: ctfA (SAIN_0967); acetate CoA/acetoacetate CoA-transferase beta subunit: cftB (SAIN_0966).

Name of this pathway: Microbial metabolism in diverse environments - Streptococcus anginosus C1051
KEGG pathway sang01120
Class: Pathway map

## Modules complete in this genome
  Pentose phosphate pathway (Pentose phosphate cycle) (M00004)
  Pentose phosphate pathway, oxidative phase, glucose-6P => ribulose-5P (M00006)
  Pentose phosphate pathway, non-oxidative phase, fructose-6P => ribose-5P (M00007)
  Phosphate acetyltransferase-acetate kinase pathway, acetyl-CoA => acetate (M00579)
